Peptide metabolism in Staphylococcus aureus subsp aureus TCH70
Subsystem of AGORA2 Staphylococcus aureus subsp aureus TCH70, a genome-scale metabolic model of Staphylococcus aureus subsp aureus TCH70, version 2.01. It holds 18 reactions and 3 genes.

1. Hydrolysis of L-alanyl-L-aspartate (ALAASP1c), EC 3.4.11.23
   L-alanyl-L-aspartate + H2O <-> L-alanine + L-aspartate  (cytosol)
   Genes: HMPREF0773_RS20290 or HMPREF0773_RS25355 or HMPREF0773_RS22150

2. Hydrolysis of L-alanyl-L-glutamine (ALAGLN1c), EC 3.4.11.23
   L-alanyl-L-glutamine + H2O <-> L-alanine + L-glutamine  (cytosol)
   Genes: HMPREF0773_RS20290 or HMPREF0773_RS25355 or HMPREF0773_RS22150

3. Hydrolysis of L-alanyl-L-glutamate (ALAGLU1c), EC 3.4.11.23
   L-alanyl-L-glutamate + H2O <-> L-alanine + L-glutamate  (cytosol)
   Genes: HMPREF0773_RS20290 or HMPREF0773_RS25355 or HMPREF0773_RS22150

4. Hydrolysis of L-alanylglycine (ALAGLY1c), EC 3.4.11.23
   L-alanylglycine + H2O <-> L-alanine + Glycine  (cytosol)
   Genes: HMPREF0773_RS20290 or HMPREF0773_RS25355 or HMPREF0773_RS22150

5. Hydrolysis of L-alanyl-L-histidine (ALAHIS1c), EC 3.4.11.23
   L-alanyl-L-histidine + H2O <-> L-alanine + L-histidine  (cytosol)
   Genes: HMPREF0773_RS20290 or HMPREF0773_RS25355 or HMPREF0773_RS22150

6. Hydrolysis of L-alanyl-L-leucine (ALALEU1c), EC 3.4.11.23
   L-alanyl-L-leucine + H2O <-> L-alanine + L-leucine  (cytosol)
   Genes: HMPREF0773_RS20290 or HMPREF0773_RS25355 or HMPREF0773_RS22150

7. Hydrolysis of L-alanyl-L-threonine (ALATHR1c), EC 3.4.11.23
   L-alanyl-L-threonine + H2O <-> L-alanine + L-threonine  (cytosol)
   Genes: HMPREF0773_RS20290 or HMPREF0773_RS25355 or HMPREF0773_RS22150

8. Hydrolysis of L-methionyl-L-alanine (METALA1c), EC 3.4.11.23
   H2O + L-methionyl-L-alanine <-> L-alanine + L-methionine  (cytosol)
   Genes: HMPREF0773_RS20290 or HMPREF0773_RS25355 or HMPREF0773_RS22150

9. Hydrolysis of Glycyl-L-methionine (GLYMET1c), EC 3.4.11.23
   Glycyl-L-methionine + H2O <-> Glycine + L-methionine  (cytosol)
   Genes: HMPREF0773_RS20290 or HMPREF0773_RS25355 or HMPREF0773_RS22150

10. Hydrolysis of Glycyl-L-asparagine (GLYASN1c), EC 3.4.11.23
   Glycyl-L-asparagine + H2O <-> L-asparagine + Glycine  (cytosol)
   Genes: HMPREF0773_RS20290 or HMPREF0773_RS25355 or HMPREF0773_RS22150

11. Hydrolysis of Glycyl-L-aspartate (GLYASP1c), EC 3.4.11.23
   Glycyl-L-aspartate + H2O <-> L-aspartate + Glycine  (cytosol)
   Genes: HMPREF0773_RS20290 or HMPREF0773_RS25355 or HMPREF0773_RS22150

12. Hydrolysis of Glycyl-L-glutamine (GLYGLN1c), EC 3.4.11.23
   Glycyl-L-glutamine + H2O <-> L-glutamine + Glycine  (cytosol)
   Genes: HMPREF0773_RS20290 or HMPREF0773_RS25355 or HMPREF0773_RS22150

13. Hydrolysis of Glycyl-L-glutamate (GLYGLU1c), EC 3.4.11.23
   Glycyl-L-glutamate + H2O <-> L-glutamate + Glycine  (cytosol)
   Genes: HMPREF0773_RS20290 or HMPREF0773_RS25355 or HMPREF0773_RS22150

14. Hydrolysis of Glycylleucine (GLYLEUHYDROc), EC 3.4.11.2
   Glycylleucine + H2O <-> Glycine + L-leucine  (cytosol)
   Genes: HMPREF0773_RS20290 or HMPREF0773_RS25355 or HMPREF0773_RS22150

15. Hydrolysis of Glycylphenylalanine (GLYPHEHYc), EC 3.4.11.2
   Glycylphenylalanine + H2O <-> Glycine + L-phenylalanine  (cytosol)
   Genes: HMPREF0773_RS20290 or HMPREF0773_RS25355 or HMPREF0773_RS22150

16. Hydrolysis of Prolylglycine (GLYPROPRO1c), EC 3.4.13.18
   Glycylproline + H2O <-> Glycine + L-proline  (cytosol)
   Genes: HMPREF0773_RS20290 or HMPREF0773_RS25355 or HMPREF0773_RS22150

17. Hydrolysis of Glycyl-L-tyrosine (GLYTYR1c), EC 3.4.11.23
   Glycyl-L-tyrosine + H2O <-> Glycine + L-tyrosine  (cytosol)
   Genes: HMPREF0773_RS20290 or HMPREF0773_RS25355 or HMPREF0773_RS22150

18. Gly-Cys aminopeptidase (AMPTASEGC)
   Gly-Cys + H2O -> L-cysteine + Glycine  (cytosol)
   Genes: HMPREF0773_RS20290 or HMPREF0773_RS25355 or HMPREF0773_RS22150